GCF_009876415.1 (pascalaldo/bigg_models_data): Purine and Pyrimidine Biosynthesis
Organism: an organism or community that the file does not name
22 reactions and 31 genes.
The model file names no subsystems; reactions are grouped by the subsystem or pathway that their identifiers have in BiGG, VMH, KEGG or MetaCyc, so a group may be only a fragment of its pathway.

reaction | equation | compartment | EC | gene rule | PMID
ADSS: Adenylosuccinate synthase | L-Aspartate + GTP + IMP => N6-(1,2-Dicarboxyethyl)-AMP + GDP + 2 H+ + Phosphate | cytosol | 6.3.4.4 | CLOINNGCF_009876415_11080 | -
ADSL1r: Adenylsuccinate lyase | N6-(1,2-Dicarboxyethyl)-AMP <=> AMP + Fumarate | cytosol | 4.3.2.2 | CLOINNGCF_009876415_11100 | -
ADSL2r: Adenylosuccinate lyase | (S)-2-[5-Amino-1-(5-phospho-D-ribosyl)imidazole-4-carboxamido]succinate <=> 5-Amino-1-(5-Phospho-D-ribosyl)imidazole-4-carboxamide + Fumarate | cytosol | 4.3.2.2 | CLOINNGCF_009876415_11100 | -
AICART: Phosphoribosylaminoimidazolecarboxamide formyltransferase | 10-Formyltetrahydrofolate + 5-Amino-1-(5-Phospho-D-ribosyl)imidazole-4-carboxamide <=> 5-Formamido-1-(5-phospho-D-ribosyl)imidazole-4-carboxamide + 5,6,7,8-Tetrahydrofolate | cytosol | 2.1.2.3 | CLOINNGCF_009876415_14880 | -
IMPC: IMP cyclohydrolase | H2O + IMP <=> 5-Formamido-1-(5-phospho-D-ribosyl)imidazole-4-carboxamide | cytosol | 2.1.2.3, 3.5.4.10 | CLOINNGCF_009876415_14880 | -
GARFT: Phosphoribosylglycinamide formyltransferase | 10-Formyltetrahydrofolate + N1-(5-Phospho-D-ribosyl)glycinamide <=> N2-Formyl-N1-(5-phospho-D-ribosyl)glycinamide + H+ + 5,6,7,8-Tetrahydrofolate | cytosol | 2.1.2.2 | CLOINNGCF_009876415_14875 | -
PRFGS: Phosphoribosylformylglycinamidine synthase | ATP + N2-Formyl-N1-(5-phospho-D-ribosyl)glycinamide + L-Glutamine + H2O => ADP + 2-(Formamido)-N1-(5-phospho-D-ribosyl)acetamidine + L-Glutamate + 2 H+ + Phosphate | cytosol | 6.3.5.3 | CLOINNGCF_009876415_14860 | -
ASPCT: Aspartate carbamoyltransferase | L-Aspartate + Carbamoyl phosphate => N-Carbamoyl-L-aspartate + H+ + Phosphate | cytosol | 2.1.3.2 | CLOINNGCF_009876415_21035 or CLOINNGCF_009876415_21385 | -
DHORTS: Dihydroorotase | (S)-Dihydroorotate + H2O <=> N-Carbamoyl-L-aspartate + H+ | cytosol | 3.5.2.3 | CLOINNGCF_009876415_17155 or CLOINNGCF_009876415_21035 or CLOINNGCF_009876415_21380 | -
CTPS2: CTP synthase (glutamine) | ATP + L-Glutamine + H2O + UTP => ADP + CTP + L-Glutamate + 2 H+ + Phosphate | cytosol | 6.3.4.2 | CLOINNGCF_009876415_11095 | -
DHORD5: Dihydroorotic acid (menaquinone-8) | (S)-Dihydroorotate + Menaquinone 8 => Menaquinol 8 + Orotate | cytosol | - | CLOINNGCF_009876415_13665 | -
ORPT: Orotate phosphoribosyltransferase | Orotidine 5'-phosphate + Diphosphate <=> Orotate + 5-Phospho-alpha-D-ribose 1-diphosphate | cytosol | 2.4.2.10 | CLOINNGCF_009876415_21350 | -
GLUPRT: Glutamine phosphoribosyldiphosphate amidotransferase | L-Glutamine + H2O + 5-Phospho-alpha-D-ribose 1-diphosphate => L-Glutamate + Diphosphate + 5-Phospho-beta-D-ribosylamine | cytosol | 2.4.2.14 | CLOINNGCF_009876415_02220 or CLOINNGCF_009876415_09625 | -
PRAGSr: Phosphoribosylglycinamide synthase | ATP + Glycine + 5-Phospho-beta-D-ribosylamine <=> ADP + N1-(5-Phospho-D-ribosyl)glycinamide + H+ + Phosphate | cytosol | 6.3.4.13 | CLOINNGCF_009876415_01845 or CLOINNGCF_009876415_11250 | -
GART: GAR transformylase-T | ATP + Formate + N1-(5-Phospho-D-ribosyl)glycinamide => ADP + N2-Formyl-N1-(5-phospho-D-ribosyl)glycinamide + H+ + Phosphate | cytosol | 2.1.2.- | CLOINNGCF_009876415_21035 | -
DHORDi: Dihydoorotic acid dehydrogenase  irreversible | (S)-Dihydroorotate + O2 => Hydrogen peroxide + Orotate | cytosol | 1.3.99.11 | CLOINNGCF_009876415_21360 and CLOINNGCF_009876415_21365 | -
IMPD: IMP dehydrogenase | H2O + IMP + NAD+ => H+ + NADH + Xanthosine 5'-phosphate | cytosol | 1.1.1.205 | CLOINNGCF_009876415_01025 or CLOINNGCF_009876415_16150 | -
GMPS2: GMP synthase | ATP + L-Glutamine + H2O + Xanthosine 5'-phosphate => AMP + L-Glutamate + GMP + 2 H+ + Diphosphate | cytosol | 6.3.5.2 | CLOINNGCF_009876415_15965 or CLOINNGCF_009876415_18745 | -
GK2: Guanylate kinase  GMPdATP | DATP + GMP <=> DADP + GDP | cytosol | 2.7.4.8 | CLOINNGCF_009876415_05830 | -
OMPDC: Orotidine-5'-phosphate decarboxylase | H+ + Orotidine 5'-phosphate => CO2 + UMP | cytosol | 4.1.1.23 | CLOINNGCF_009876415_21355 | -
PRASCSi: Phosphoribosylaminoimidazolesuccinocarboxamide synthase | 5-amino-1-(5-phospho-D-ribosyl)imidazole-4-carboxylate + L-Aspartate + ATP => (S)-2-[5-Amino-1-(5-phospho-D-ribosyl)imidazole-4-carboxamido]succinate + ADP + H+ + Phosphate | cytosol | 6.3.2.6 | CLOINNGCF_009876415_11105 | -
YUMPS: YUMP synthetase | Alpha-D-Ribose 5-phosphate + Uracil <=> H2O + Pseudouridine 5 phosphate | cytosol | - | CLOINNGCF_009876415_00280 or CLOINNGCF_009876415_10980 or (CLOINNGCF_009876415_10980 and CLOINNGCF_009876415_19405) or (CLOINNGCF_009876415_09045 and CLOINNGCF_009876415_15760 and CLOINNGCF_009876415_21620) | -